AGORA2 Escherichia coli 179550, a genome-scale metabolic model of Escherichia coli 179550: subsystems with one or two reactions

Toluene degradation
1. (3S)-3-Hydroxyacyl-CoA:NAD+ oxidoreductase (3HACOAOR)
   (Hydroxymethylphenyl)succinyl-CoA + NAD+ <=> Benzoylsuccinyl-CoA + H+ + NADH  (cytosol)
   Genes: EC179550_RS23150 or EC179550_RS14755
2. 4-Carboxymethyl-4-methylbut-2-en-1,4-olide methylmutase (CMMBMM)
   4-Methylmuconolactone <=> 3-Methylmuconolactone  (cytosol)
   Genes: WP_001295318.1

Carbon fixation pathways in prokaryotes
1. 3-Hydroxypropionyl-CoA hydro-lyase (3HPCOAHL)
   3-hydroxypropanoyl-CoA(4-) <=> H2O + acryloyl-CoA(4-)  (cytosol)
   Genes: (EC179550_RS14755 or EC179550_RS23150) or (WP_001387987.1 or EC179550_RS12380)

Glycine, serine and threonine metabolism
1. 2-Aminobut-2-enoate aminohydrolase (spontaneous) (ABAH)
   2-Aminobut-2-enoate + H2O <=> 2-Oxobutanoate + Ammonium  (cytosol)
   Genes: EC179550_RS12710

Atrazine degradation
1. biuret amidohydrolase (BUAMDH)
   Biuret + H2O <=> Allophanate + Ammonium  (cytosol)
   Genes: EC179550_RS01225 or WP_000115001.1
2. Biuret amidohydrolase (BURTADH)
   Biuret + H2O + H+ <=> CO2 + Ammonium + Urea  (cytosol)
   Genes: EC179550_RS01225 or WP_000115001.1

Transport, extracellular
1. Benzamide diffusion extracellular to periplasm (BZAMtex)
   Benzamide [extracellular space] <=> Benzamide [periplasm]

C5-branched dibasic acid metabolism
1. (3S)-citryl-CoA oxaloacetate-lyase (acetyl-CoA-forming) (CCOAOAAL)
   (3S)-Citryl-CoA <=> Acetyl-CoA + H+ + Oxaloacetate  (cytosol)
   Genes: WP_000478706.1 or EC179550_RS08425

Oxidative phosphorylation
1. Cytochrome c peroxidase (CCP), EC 1.11.1.5
   2 Ferrocytochrome C + Hydrogen peroxide + 2 H+ => 2 Ferricytochrome c + 2 H2O  (cytosol)
   Genes: WP_000784821.1
2. Inorganic Diphosphatase (PPA), EC 3.6.1.1
   H2O + Diphosphate => H+ + 2 phosphate  (cytosol)
   Genes: WP_000055075.1 or EC179550_RS25150

Steroid metabolism
1. 3alpha,7alpha,24-trihydroxy-5beta-cholestanoyl-CoA oxidoreductase (NAD) (CE5166OR)
   25(S)-trihydroxycoprostanoyl-CoA + NAD+ <=> 3a,7a-Dihydroxy-5b-24-oxocholestanoyl-CoA + H+ + NADH  (cytosol)
   Genes: EC179550_RS23150 or EC179550_RS14755
2. 11-Deoxycorticosterone ketol-isomerase (DOCTNKI)
   11-deoxycorticosterone <=> 20-Hydroxy-3-oxopregn-4-en-21-al  (cytosol)
   Genes: EC179550_RS17045 or WP_000724150.1

Biosynthesis of siderophore group nonribosomal peptides
1. isochorismatase (ICHORT), EC 3.3.2.1
   H2O + Isochorismate => 2,3-Dihydro-2,3-dihydroxybenzoate + Pyruvate  (cytosol)
   Genes: EC179550_RS05255 or WP_001387416.1
2. 2,3-dihydro-2,3-dihydroxybenzoate dehydrogenase (DHBD), EC 1.3.1.28
   2,3-Dihydro-2,3-dihydroxybenzoate + NAD+ <=> 2,3-Dihydroxybenzoate + H+ + NADH  (cytosol)
   Genes: EC179550_RS05260

Nicotine degradation
1. 2,3-Dimethylmalate pyruvate-lyase (DMMPL)
   2,3-Dimethylmalate <=> Propionate + Pyruvate  (cytosol)
   Genes: WP_000639996.1

Primary amine metabolism
1. NADH:trimethylamine-N-oxide oxidoreductase, irreversible (FTMAORi)
   FAD + H2O + trimethylamine => FADH2 + H+ + Trimethylamine N-oxide  (cytosol)
   Genes: EC179550_RS07910 or EC179550_RS12500
2. NADH:trimethylamine-N-oxide oxidorductase, irreversible (NTMAORi)
   2 H+ + NADH + Trimethylamine N-oxide => H2O + NAD+ + trimethylamine  (cytosol)
   Genes: EC179550_RS12500 or EC179550_RS07910

Diterpenoid biosynthesis
1. (Gibberellin-9),2-oxoglutarate:oxygen oxidoreductase (3beta-hydroxylating) (G92OGLUOR)
   2-Oxoglutarate + Gibberellin A9 + O2 <=> CO2 + Gibberellin A4 + Succinate  (cytosol)
   Genes: WP_000004049.1
2. (Gibberellin-20),2-oxoglutarate:oxygen oxidoreductase (3beta-hydroxylating) (GOGOR)
   2-Oxoglutarate + Gibberellin 20 + O2 => CO2 + Gibberellin 1 + Succinate  (cytosol)
   Genes: WP_000004049.1

Heparan sulfate degradation
1. B-galactosidase (Lactulose) (GALASE_LACTL)
   H2O + Lactulose => D-Fructose + D-Galactose  (cytosol)
   Genes: 1116109.3.3623_12.peg or 1116109.3.708_12.peg

tRNA Charging
1. glutamyl-tRNA reductase (GLUTRR), EC 1.2.1.70
   L-Glutamyl-tRNA(Glu) + H+ + NADPH => L-Glutamate 1-semialdehyde + NADP+ + tRNA (Glu)  (cytosol)
   Genes: EC179550_RS09155 or WP_000173200.1
2. Glutamyl-tRNA synthetase (GLUTRS), EC 6.1.1.17
   ATP + L-glutamate + tRNA (Glu) => AMP + L-Glutamyl-tRNA(Glu) + Diphosphate  (cytosol)
   Genes: EC179550_RS15120

Glycosphingolipid metabolism
1. Beta-Galactosidase (HMR_0819), EC 3.2.1.23
   gibberellin A1(1-) + H2O => GA2 + D-Galactose  (cytosol)
   Genes: EC179550_RS04060

Arachidonic acid metabolism
1. Glutathione Peroxidase (HMR_0960), EC 1.11.1.9
   5(S)-HPETE(1-) + 2 Reduced glutathione => 5(S)-HETE + Oxidized glutathione + H2O  (cytosol)
   Genes: EC179550_RS11610 or WP_001154187.1

Bile acid synthesis
1. Propanoyl Coenzyme A C-Acyltransferase cytosolic (HMR_1710c)
   3a,7a-Dihydroxy-5b-24-oxocholestanoyl-CoA + CoA => chenodeoxycholoyl coenzyme a + Propanoyl-CoA  (cytosol)
   Genes: WP_001361018.1 or EC179550_RS04050
2. Alcohol Dehydrogenase Bile Acid Biosynthesis (r0739)
   NAD+ + 5beta-cholestane-3alpha,7alpha,26-triol <=> H+ + NADH + 3alpha,7alpha-dihydroxy-5beta-cholestan-26-al  (cytosol)
   Genes: WP_000737340.1 or EC179550_RS03960 or EC179550_RS21775 or EC179550_RS10490 or EC179550_RS09315 or WP_001349988.1 or EC179550_RS25340

Taurine and hypotaurine metabolism
1. 3-Sulfoalanine Carboxy-Lyase (LCYSTCBOXL), EC 4.1.1.15, 4.1.1.29
   L-cysteate(1-) + H+ => CO2 + Taurine  (cytosol)
   Genes: WP_001295380.1 or WP_000978647.1
2. L-arginine:taurine amidinotransferase (TAUAT)
   L-arginine + Taurine <=> Ornithine + Taurocyamine  (cytosol)
   Genes: EC179550_RS02345 or EC179550_RS06695 or WP_001389213.1 or EC179550_RS23735

Histone phosphorylation
1. [Protein]-L-serine epimerase (LSERE)
   Protein serine <=> [Protein]-D-serine  (cytosol)
   Genes: EC179550_RS23845 or WP_071595711.1
2. ATP:protein-L-histidine N(pi)-phosphotransferase (PHPT)
   ATP + Protein histidine => ADP + H+ + Protein N-pros-phosphohistidine  (cytosol)
   Genes: EC179550_RS14485 or EC179550_RS19410 or WP_000095707.1

Limonene and pinene degradation
1. cis-2-Methyl-5-isopropylhexa-2,5-dienal dehydrogenase (MIPHDDH)
   cis-2-Methyl-5-isopropylhexa-2,5-dienal + H2O + NAD+ <=> cis-2-Methyl-5-isopropylhexa-2,5-dienoic acid + 2 H+ + NADH  (cytosol)
   Genes: EC179550_RS20830 or WP_001289162.1 or WP_000799956.1
2. trans-2-Methyl-5-isopropylhexa-2,5-dienal dehydrogenase (TMIPHDH)
   H2O + NAD+ + trans-2-Methyl-5-isopropylhexa-2,5-dienal <=> 2 H+ + NADH + trans-2-Methyl-5-isopropylhexa-2,5-dienoic acid  (cytosol)
   Genes: EC179550_RS20830 or WP_000799956.1 or WP_001289162.1

Naphthalene degradation
1. Spore photoproduct lyase (EC 4.1.99.-) (NP2MSUCCS)
   2-Methylnaphthalene + Fumarate => Naphthyl-2-methyl-succinic acid  (cytosol)
   Genes: WP_001076997.1
2. Acetyl-CoA:acetoacetyl-CoA transferase, alpha subunit (EC 2.8.3.8) (SNCOAT), EC 2.8.3.-
   Naphthyl-2-methyl-succinic acid + Succinyl-CoA <=> Naphthyl-2-methyl-succinyl-CoA + Succinate  (cytosol)
   Genes: EC179550_RS11520 and EC179550_RS11520

D-Arginine and D-ornithine metabolism
1. Ornithine racemase (ORNR)
   Ornithine <=> D-ornithinium(1+)  (cytosol)
   Genes: EC179550_RS23150 or EC179550_RS14755

Cyanoamino acid metabolism
1. (Z)-phenylacetaldehyde-oxime hydro-lyase (PACALDOHL)
   (Z)-Phenylacetaldehyde oxime <=> Benzyl cyanide + H2O  (cytosol)
   Genes: EC179550_RS09050 or EC179550_RS24240 or WP_000197840.1

CoA catabolism
1. (R)-Pantetheine Amidohydrolase (PNTEH), EC 3.5.1.92
   H2O + pantetheine => cysteaminium + (R)-Pantothenate  (cytosol)
   Genes: WP_001387969.1 or EC179550_RS11785
2. ATP:Pantothenate 4-Phosphotransferase (r0679), EC 2.7.1.33
   N-[(R)-pantothenoyl]-L-cysteinate + ATP <=> N-((R)-4-Phosphopantothenoyl)-L-cysteine + ADP + H+  (cytosol)
   Genes: EC179550_RS20250

Lipoate metabolism
1. RE1944 (RE1944C), EC 2.3.1.65
   ATP + Lipoate <=> lipoyl-AMP(1-) + Diphosphate  (cytosol)
   Genes: EC179550_RS26105 or EC179550_RS26100

Carbon fixation in photosynthetic organisms
1. Sedoheptulose 1,7-bisphosphate 1-phosphohydrolase (S17BPH)
   H2O + Sedoheptulose 1,7-bisphosphate => phosphate + Sedoheptulose 7-phosphate  (cytosol)
   Genes: EC179550_RS13140

Isoquinoline alkaloid biosynthesis
1. S-Adenosyl-L-methionine:unsaturated-phospholipid methyltransferase (SALMMT)
   S-Adenosyl-L-methionine + Phospholipid olefinic fatty acid <=> S-Adenosyl-L-homocysteine + H+ + Phospholipid methylene fatty acid  (cytosol)
   Genes: EC179550_RS23095

Selenoamino acid metabolism
1. Se-Adenosylselenohomocysteine Hydrolase (SEAHCYSHYD), EC 3.3.1.1
   H2O + Se-Adenosylselenohomocysteine => Adenosine + Selenohomocysteine  (cytosol)
   Genes: WP_001387416.1
2. Selenophosphate Synthase (SELNPS), EC 2.7.9.3
   ATP + H2O + Selenide => AMP + phosphate + Selenophosphate  (cytosol)
   Genes: EC179550_RS11885 or (WP_000371934.1 or WP_001356079.1)